Nicotinate and nicotinamide metabolism in Homo sapiens
Subsystem of blankName (saracardoso/Metabolic_Models), a genome-scale metabolic model of Homo sapiens. It holds 32 reactions and 48 genes.

- isocitrate + NADP+ → AKG + CO2 + NADPH in the peroxisome. MAR00712 (EC 1.1.1.42), encoded by IDH1 or IDH2. PMID 15173171, 10521434. KEGG R00267; MetaNetX MNXR115983.
- 2 ferricytochrome B5 + NADH → 2 ferrocytochrome B5 + H+ + NAD+ in the cytosol. MAR03992 (EC 1.6.2.2), encoded by CYB5R4 or CYB5R3 or CYB5R1 or CYB5R2 or CYB5R5. PMID 2500149, 6841358, 7294831, 8143727. KEGG R00100; MetaNetX MNXR106388. Closed in the default model.
- 3-hydroxyanthranilate + O2 → 2-amino-3-carboxymuconate semialdehyde + H+ in the cytosol. MAR04228 (EC 1.13.11.6), encoded by HAAO. PMID 12007609. KEGG R02665; MetaNetX MNXR94889.
- H2O + NAD+ → AMP + 2 H+ + nicotinamide D-ribonucleotide in the cytosol. MAR04263 (EC 3.6.1.22), encoded by NUDT12. Closed in the default model.
- H2O + nicotinamide D-ribonucleotide → H+ + NH3 + nicotinate ribonucleotide in the cytosol. MAR04259 (EC 3.5.1.42), no gene assigned. PMID 7021549. KEGG R02322; MetaNetX MNXR101969. Closed in the default model.
- H2O + nicotinate ribonucleotide → nicotinate D-ribonucleoside + Pi in the cytosol. MAR04252 (EC 3.1.3.5), encoded by ACP3 or NT5C2 or NT5C1A or NT5C3A or NT5C or NT5E or NT5C3B or RBAK or NT5C1B or NT5M or NT5C1B-RDH14. PMID 11690631, 17405878, 6284244, 7999131. KEGG R03346; MetaNetX MNXR102027.
- ATP + nicotinate D-ribonucleoside → ADP + H+ + nicotinate ribonucleotide in the cytosol. MAR04253, encoded by NMRK2 or NMRK1. KEGG R03347; MetaNetX MNXR101960. Closed in the default model.
- H+ + nicotinate + PRPP ⇌ nicotinate ribonucleotide + PPi in the cytosol. MAR04254 (EC 2.4.2.11), encoded by NAPRT. PMID 17604275. KEGG R01724; MetaNetX MNXR101909, MNXR101910.
- ATP + H+ + nicotinate ribonucleotide ⇌ deamido-NAD + PPi in the cytosol. MAR04257 (EC 2.7.7.1, 2.7.7.18), encoded by NMNAT2 or NMNAT3 or NMNAT1. KEGG R03005; MetaNetX MNXR101978.
- deamido-NAD + H2O → AMP + 2 H+ + nicotinate ribonucleotide in the cytosol. MAR04255 (EC 3.6.1.22, 3.6.1.9), encoded by NUDT12 or ENPP3 or ENPP1. PMID 11579996, 11946484. KEGG R03004; MetaNetX MNXR97624. Closed in the default model.
- ATP + deamido-NAD + glutamine + H2O → AMP + glutamate + H+ + NAD+ + PPi in the cytosol. MAR04260 (EC 6.3.5.1), encoded by NADSYN1. PMID 11947665, 12547821, 2107886. Rhea 24385, 24384; KEGG R00257; MetaNetX MNXR97678.
- ATP + deamido-NAD + NH3 → AMP + NAD+ + PPi in the cytosol. MAR04261 (EC 6.3.5.1), encoded by NADSYN1. KEGG R00189; MetaNetX MNXR101897.
- nicotinate D-ribonucleoside + Pi → H+ + nicotinate + ribose-1-phosphate in the cytosol. MAR04662 (EC 2.4.2.1), encoded by PNP. PMID 2301, 37803. KEGG R02295; MetaNetX MNXR102011.
- H+ + nicotinamide + ribose-1-phosphate ⇌ nicotinamide ribonucleoside + Pi in the cytosol. MAR08791 (EC 2.4.2.1), encoded by PNP. MetaNetX MNXR103048.
- ATP + nicotinamide ribonucleoside → ADP + H+ + nicotinamide D-ribonucleotide in the cytosol. MAR04265 (EC 2.7.1.22), encoded by NMRK2 or NMRK1.
- nicotinamide D-ribonucleotide + PPi ⇌ H+ + nicotinamide + PRPP in the cytosol. MAR04262 (EC 2.4.2.12), encoded by NAMPT. PMID 12555668, 1443581, 14612543, 4344987, 6176238. Rhea 16152, 16149; KEGG R01271; MetaNetX MNXR101911.
- nicotinamide + SAM → 1-methylnicotinamide + SAH in the cytosol. MAR07676 (EC 2.1.1.1), encoded by NNMT. Rhea 23885, 23884; KEGG R01269; MetaNetX MNXR101981.
- 2 H+ + PRPP + quinolinate → CO2 + nicotinate ribonucleotide + PPi in the cytosol. MAR04251 (EC 2.4.2.19), encoded by QPRT. PMID 17868694. Rhea 12735, 12733; KEGG R03348; MetaNetX MNXR101980. Closed in the default model.
- H2O + nicotinamide D-ribonucleotide → nicotinamide ribonucleoside + Pi in the cytosol. MAR04264 (EC 3.1.3.5), encoded by ACP3 or NT5C2 or NT5C1A or NT5C3A or NT5C or NT5E or NT5C3B or NT5C1B or NT5M or NT5C1B-RDH14. Closed in the default model.
- ATP + H+ + nicotinamide D-ribonucleotide → NAD+ + PPi in the cytosol. Nicotinamide-Nucleotide Adenylyltransferase (EC 2.7.4.6), encoded by NMNAT2 or NMNAT3. MetaNetX MNXR95841.
- ATP + H+ + nicotinamide D-ribonucleotide → NAD+ + PPi in the mitochondria. MAR04267 (EC 2.7.7.1), encoded by NMNAT2 or NMNAT3 or NMNAT1. Closed in the default model.
- ATP + NAD+ → ADP + H+ + NADP+ in the cytosol. MAR04269 (EC 2.7.1.23), encoded by NADK or NADK2. PMID 11594753. Rhea 18630, 18629; KEGG R00104; MetaNetX MNXR101882.
- H2O + NADP+ → NAD+ + Pi in the cytosol. MAR04270 (EC 3.1.3.2), encoded by ACP3 or ACP5 or ACP4 or ACP1 or PXYLP1 or ACP6 or ACP7. Rhea 28051, 28050; KEGG R00118. Closed in the default model.
- ATP + H+ + nicotinate ribonucleotide → deamido-NAD + PPi in the nucleus. MAR04276 (EC 2.7.7.1), encoded by NMNAT1. KEGG R03005; MetaNetX MNXR101978. Closed in the default model.
- ATP + deamido-NAD + NH3 → AMP + NAD+ + PPi in the nucleus. MAR04278 (EC 6.3.5.1), encoded by NADSYN1. KEGG R00189; MetaNetX MNXR101897.
- H2O + NAD+ → ADP-ribose + H+ + nicotinamide in the extracellular. MAR07142 (EC 3.2.2.5), encoded by CD38 or BST1. KEGG R00102; MetaNetX MNXR101888. Closed in the default model.
- H2O + NAD+ → ADP-ribose + H+ + nicotinamide in the cytosol. MAR07143 (EC 3.2.2.5), encoded by CD38 or BST1. KEGG R00102; MetaNetX MNXR101888. Closed in the default model.
- [protein]-L-arginine + NAD+ → [protein]-omega-N-(ADP-D-ribosyl)-L-arginine + H+ + nicotinamide in the cytosol. MAR07623 (EC 2.4.2.31), encoded by SIRT6 or ART4 or ART1 or ART3 or ART5. KEGG R00555; MetaNetX MNXR106580. Closed in the default model.
- [protein]-L-arginine + H2O + NAD+ → [protein] + H+ + N(omega)-(ADP-D-ribosyl)-L-arginine + nicotinamide in the cytosol. MAR07625 (EC 2.4.2.31), encoded by SIRT6 or ART4 or ART1 or ART3 or ART5. KEGG R00555; MetaNetX MNXR106580. Closed in the default model.
- H2O + NADP+ → ADP-ribose-2-phosphate + H+ + nicotinamide in the cytosol. MAR07627 (EC 3.2.2.5), encoded by CD38 or BST1. KEGG R00119; MetaNetX MNXR106397. Closed in the default model.
- H2O + NADP+ → ADP-ribose-2-phosphate + H+ + nicotinamide in the extracellular. MAR08788 (EC 3.2.2.5), encoded by CD38 or BST1. KEGG R00119; MetaNetX MNXR101895.
- ATP + H+ + nicotinamide D-ribonucleotide → NAD+ + PPi in the nucleus. MAR08790 (EC 2.7.7.1), encoded by NMNAT1. MetaNetX MNXR95841. Closed in the default model.

Genes: IDH1, IDH2, CYB5R4, CYB5R3, CYB5R1, CYB5R2, CYB5R5, HAAO, QPRT, ACP3, NT5C2, NT5C1A, NT5C3A, NT5C, NT5E, NT5C3B, RBAK, NT5C1B, NT5M, NT5C1B-RDH14, NMRK2, NMRK1, NAPRT, NUDT12, ENPP3, ENPP1, NMNAT2, NMNAT3, NMNAT1, NADSYN1, NAMPT, NADK, NADK2, ACP5, ACP4, ACP1, PXYLP1, ACP6, ACP7, PNP, CD38, BST1, SIRT6, ART4, ART1, ART3, ART5, NNMT